Cofactor and Prosthetic Group Biosynthesis, Porphyrin and Chlorophyll Metabolism in Pseudomonas putida KT2440
Subsystem of Published model iJN746, a genome-scale metabolic model of Pseudomonas putida KT2440. It holds 1 reaction and 1 gene.
The model file names no subsystems; reactions are grouped by the subsystem or pathway that their identifiers have in BiGG, VMH, KEGG or MetaCyc, so a group may be only a fragment of its pathway.

reaction | equation | compartment | EC | gene rule | PMID
COCHL: cobaltochelatase | ATP + Co2+ + H2O + Hydrogenobyrinate a,c diamide => ADP + Cob(II)yrinate a,c diamide + 2 H+ + Phosphate | cytosol | 6.6.1.2 | PP_3507 | -